A KEGG organism pathway
Organism: Pseudomonas putida S16 (Prokaryotes > Bacteria > other Gammaproteobacteria > Pseudomonas)
The steps and any description are KEGG's general ones. This genome's genes are matched to them by orthology.

[Reactions]
* 1D-myo-Inositol 3-phosphate => myo-Inositol. 1D-myo-Inositol 3-phosphate + H2O <=> myo-Inositol + Orthophosphate (R01187, EC 3.1.3.25). Catalysed by myo-inositol-1(or 4)-monophosphatase: PPS_0904.
* Inositol 1-phosphate => myo-Inositol. Inositol 1-phosphate + H2O <=> myo-Inositol + Orthophosphate (R01185, EC 3.1.3.25). Catalysed by myo-inositol-1(or 4)-monophosphatase: PPS_0904.
* 3-Oxopropanoate => Acetyl-CoA. 3-Oxopropanoate + CoA + NAD+ <=> Acetyl-CoA + CO2 + NADH + H+ (R00705, EC 1.2.1.18, 1.2.1.27). Catalysed by malonate-semialdehyde dehydrogenase (acetylating) / methylmalonate-semialdehyde dehydrogenase: PPS_0596, PPS_2408, PPS_4510.
* 3-Oxopropanoate => Acetyl-CoA. 3-Oxopropanoate + CoA + NADP+ <=> Acetyl-CoA + CO2 + NADPH + H+ (R00706, EC 1.2.1.18). Catalysed by malonate-semialdehyde dehydrogenase (acetylating) / methylmalonate-semialdehyde dehydrogenase: PPS_0596, PPS_2408, PPS_4510.
* Glycerone phosphate => D-Glyceraldehyde 3-phosphate. D-Glyceraldehyde 3-phosphate <=> Glycerone phosphate (R01015, EC 5.3.1.1). Catalysed by triosephosphate isomerase (TIM): PPS_4561.
* myo-Inositol 4-phosphate => myo-Inositol. myo-Inositol 4-phosphate + H2O <=> myo-Inositol + Orthophosphate (R01186, EC 3.1.3.25). Catalysed by myo-inositol-1(or 4)-monophosphatase: PPS_0904.

This pathway is Inositol phosphate metabolism - Pseudomonas putida S16.
KEGG pathway ppt00562
Class: Metabolism > Carbohydrate metabolism
